Lactobacillus brevis strain TMW 1.2111 (Tjmoutinho/Lactobacillus), a genome-scale metabolic model of Levilactobacillus brevis: subsystems with one or two reactions
The model file names no subsystems; reactions are grouped by the subsystem or pathway that their identifiers have in BiGG, VMH, KEGG or MetaCyc, so a group may be only a fragment of its pathway.

Biosynthesis of siderophore group nonribosomal peptides
1. Isochorismate pyruvate-hydrolase (rxn02177_c), EC 3.3.2.1
   H2O + Isochorismate => Pyruvate + 2,3-Dihydroxy-2,3-dihydrobenzoate  (cytosol)
   Genes: 1580__SBML_DOTxSBML_DOT__peg_._1294

S-adenosyl-L-methionine cycle I
1. S-ribosylhomocysteine lyase (rxn05958_c), EC 4.4.1.21
   S-Ribosylhomocysteine => Homocysteine + 4-5-dihydroxy-2-3-pentanedione  (cytosol)
   Genes: 1580__SBML_DOTxSBML_DOT__peg_._438

Methane metabolism
1. D-arabino-hex-3-ulose-6-phosphate isomerase (rxn03644_c), EC 5.3.1.27
   D-arabino-6-Phospho-hex-3-ulose <=> D-fructose-6-phosphate  (cytosol)
   Genes: 1580__SBML_DOTxSBML_DOT__peg_._561 or 1580__SBML_DOTxSBML_DOT__peg_._262
2. ATP:D-fructose-6-phosphate 1-phosphotransferase (rxn00545_c), EC 2.7.1.11
   ATP + D-fructose-6-phosphate <=> ADP + H+ + D-fructose-1,6-bisphosphate  (cytosol)
   Genes: 1580__SBML_DOTxSBML_DOT__peg_._1844 or 1580__SBML_DOTxSBML_DOT__peg_._2038

superpathway of (Kdo)2-lipid A biosynthesis
1. D-arabinose-5-phosphate aldose-ketose-isomerase (rxn01117_c), EC 5.3.1.13
   D-Arabinose5-phosphate <=> D-Ribulose5-phosphate  (cytosol)
   Genes: 1580__SBML_DOTxSBML_DOT__peg_._191 or 1580__SBML_DOTxSBML_DOT__peg_._421

(aminomethyl)phosphonate degradation
1. diphosphate phosphohydrolase (rxn00001_c), EC 3.6.1.1
   H2O + PPi => 2 Phosphate + H+  (cytosol)
   Genes: 1580__SBML_DOTxSBML_DOT__peg_._1439

Phosphonate and phosphinate metabolism
1. CTP:ethanolamine-phosphate cytidylyltransferase (rxn02961_c), EC 2.7.7.14
   CTP + Ciliatine <=> PPi + H+ + CMPciliatine  (cytosol)
   Genes: 1580__SBML_DOTxSBML_DOT__peg_._1183

Ascorbate and aldarate metabolism
1. galactarate hydro-lyase (5-dehydro-4-deoxy-D-glucarate-forming) (rxn03887_c), EC 4.2.1.42
   D-Mucic acid => H2O + 5-Dehydro-4-deoxy-D-glucarate  (cytosol)
   Genes: 1580__SBML_DOTxSBML_DOT__peg_._1958 or 1580__SBML_DOTxSBML_DOT__peg_._1961
2. rxn07493 (rxn07493_c), EC 2.7.7.-, 2.7.7.69
   Phosphate + H+ + GDP-L-galactose <=> GDP + L-Galactose 1-phosphate  (cytosol)
   Genes: 1580__SBML_DOTxSBML_DOT__peg_._1490

2-deoxy-D-glucose 6-phosphate degradation
1. 2-deoxy-D-gluconate 3-dehydrogenase (rxn02842_c), EC 1.1.1.125
   NAD + 2-Deoxy-D-gluconate <=> NADH + H+ + 3-Dehydro-2-deoxy-D-gluconate  (cytosol)
   Genes: 1580__SBML_DOTxSBML_DOT__peg_._160 or 1580__SBML_DOTxSBML_DOT__peg_._422

Inositol phosphate metabolism
1. 1D-myo-Inositol 1-phosphate phosphohydrolase (rxn00881_c), EC 3.1.3.25
   H2O + Inositol 1-phosphate => Phosphate + L-Inositol  (cytosol)
   Genes: 1580__SBML_DOTxSBML_DOT__peg_._1653
2. 1D-myo-Inositol 4-phosphate phosphohydrolase (rxn00882_c), EC 3.1.3.25
   H2O + Inositol 4-phosphate => Phosphate + L-Inositol  (cytosol)
   Genes: 1580__SBML_DOTxSBML_DOT__peg_._1653

pyruvate fermentation to opines
1. N-(D-1-carboxyethyl)-beta-alanine:NAD+ oxidoreductase (beta-alanine-forming) (rxn00655_c), EC 1.5.1.26
   H2O + NAD + beta-Alanopine <=> NADH + Pyruvate + H+ + beta-Alanine  (cytosol)
   Genes: 1580__SBML_DOTxSBML_DOT__peg_._1487

Phenylalanine metabolism
1. acetaldehyde:NAD+ oxidoreductase (CoA-acetylating) (rxn00171_c), EC 1.2.1.10
   NAD + CoA + Acetaldehyde <=> NADH + Acetyl-CoA + H+  (cytosol)
   Genes: 1580__SBML_DOTxSBML_DOT__peg_._179
2. (S)-3-hydroxyacyl-CoA:NAD+ oxidoreductase (rxn04750_c), EC 1.1.1.157, 1.1.1.35
   NAD + 4 H+ + (3S)-3-Hydroxyadipyl-CoA <=> NADH + 3-Oxoadipyl-CoA  (cytosol)
   Genes: 1580__SBML_DOTxSBML_DOT__peg_._737 or 1580__SBML_DOTxSBML_DOT__peg_._737

L-proline biosynthesis II (from arginine)
1. L-Citrulline N5-carbamoyldihydrolase (rxn00465_c), EC 3.5.1.20
   H2O + 2 H+ + Citrulline <=> CO2 + NH3 + Ornithine  (cytosol)
   Genes: 1580__SBML_DOTxSBML_DOT__peg_._2156 or 1580__SBML_DOTxSBML_DOT__peg_._2323 or 1580__SBML_DOTxSBML_DOT__peg_._2538 or 1580__SBML_DOTxSBML_DOT__peg_._2975

poly(ribitol phosphate) wall teichoic acid biosynthesis I (B. subtilis)
1. UDP-N-acetyl-D-mannosamine:N-acetyl-beta-D-glucosaminyldiphosphoundecaprenol beta-1,4-N-acetylmannosaminyltransferase (rxn03852_c), EC 2.4.1.187
   UDP-N-acetyl-D-mannosamine + Undecaprenyl diphospho N-acetyl-glucosamine <=> UDP + N-Acetyl-beta-D-mannosaminyl-1,4-N-acetyl-D- glucosaminyldiphosphoundecaprenol  (cytosol)
   Genes: 1580__SBML_DOTxSBML_DOT__peg_._673

Steroid biosynthesis
1. rxn07312 (rxn07312_c), EC 2.1.1.41
   S-Adenosyl-L-methionine + Cycloartenol <=> S-Adenosyl-homocysteine + H+ + 24-Methylenecycloartanol  (cytosol)
   Genes: 1580__SBML_DOTxSBML_DOT__peg_._1488
2. S-Adenosyl-L-methionine:zymosterol C-methyltransferase (rxn03063_c), EC 2.1.1.41
   S-Adenosyl-L-methionine + Zymosterol <=> S-Adenosyl-homocysteine + H+ + Fecosterol  (cytosol)
   Genes: 1580__SBML_DOTxSBML_DOT__peg_._1488

Sphingolipid metabolism
1. Sphingomyelin cholinephosphohydrolase (rxn01844_c), EC 3.1.4.12
   H2O + Sphingomyelin <=> H+ + Ceramide + Phosphocholine  (cytosol)
   Genes: 1580__SBML_DOTxSBML_DOT__peg_._2547
2. Acylneuraminyl hydrolase (rxn02821_c), EC 3.2.1.18
   Neu5Ac + Cerebroside <=> H2O + GM4  (cytosol)
   Genes: 1580__SBML_DOTxSBML_DOT__peg_._2322

fructan biosynthesis
1. sucrose:sucrose 1'-beta-D-fructosyltransferase (rxn00012_c), EC 2.4.1.99
   2 Sucrose <=> D-Glucose + 1F-beta-D-Fructosylsucrose  (cytosol)
   Genes: 1580__SBML_DOTxSBML_DOT__peg_._674

glycerol degradation I
1. glycerol transport in/out via diffusion reversible (rxn05581_c)
   Glycerol [cytosol] <=> Glycerol [extracellular]
   Genes: 1580__SBML_DOTxSBML_DOT__peg_._1939 or 1580__SBML_DOTxSBML_DOT__peg_._2211 or 1580__SBML_DOTxSBML_DOT__peg_._2212

citrate lyase activation
1. ATP:3'-dephospho-CoA 5-triphosphoribosyltransferase (rxn09320_c), EC 2.4.2.52, 2.7.8.25
   ATP + Dephospho-CoA <=> Adenine + 2'-(5''-triphosphoribosyl)-3'-dephospho-CoA  (cytosol)
   Genes: 1580__SBML_DOTxSBML_DOT__peg_._998

Clavulanic acid biosynthesis
1. rxn03762 (rxn03762_c), EC 2.5.1.66
   L-Arginine + Glyceraldehyde3-phosphate <=> Phosphate + H+ + L-N2-(2-Carboxyethyl)arginine  (cytosol)
   Genes: 1580__SBML_DOTxSBML_DOT__peg_._1008 or 1580__SBML_DOTxSBML_DOT__peg_._621

acetyl-CoA fermentation to butanoate II
1. (S)-3-Hydroxybutanoyl-CoA:NADP+ oxidoreductase (rxn03861_c), EC 1.1.1.157, 1.1.1.36
   NADP + 3-Hydroxybutanoyl-CoA <=> NADPH + 2 H+ + Acetoacetyl-CoA  (cytosol)
   Genes: 1580__SBML_DOTxSBML_DOT__peg_._737

Synthesis and degradation of ketone bodies
1. acetyl-CoA:acetoacetyl-CoA C-acetyltransferase (thioester-hydrolysing, carboxymethyl-forming) (rxn01454_c), EC 2.3.3.10, 4.1.3.5
   H2O + Acetyl-CoA + Acetoacetyl-CoA => CoA + H+ + HMG-CoA  (cytosol)
   Genes: 1580__SBML_DOTxSBML_DOT__peg_._1610

Phenylalanine, tyrosine and tryptophan biosynthesis
1. Shikimate:NADP+ 3-oxidoreductase (rxn01740_c), EC 1.1.1.25, 1.1.1.282
   NADP + Shikimate <=> NADPH + H+ + 3-Dehydroshikimate  (cytosol)
   Genes: 1580__SBML_DOTxSBML_DOT__peg_._2276

1,3-propanediol biosynthesis (engineered)
1. D-glucose transport in via proton symport (rxn05573_c)
   D-Glucose [extracellular] + H+ [extracellular] <=> D-Glucose [cytosol] + H+ [cytosol]
   Genes: 1580__SBML_DOTxSBML_DOT__peg_._1481 or 1580__SBML_DOTxSBML_DOT__peg_._1904

Arachidonic acid metabolism
1. Glutathione: 15-HPETE oxidoreductase (rxn04841_c), EC 1.11.1.9
   2 GSH + 15(S)-HPETE <=> H2O + Oxidized glutathione + 15(S)-HETE  (cytosol)
   Genes: 1580__SBML_DOTxSBML_DOT__peg_._2368
2. Glutathione: 5-HPETE oxidoreductase (rxn04840_c), EC 1.11.1.9
   2 GSH + 5(S)-HPETE <=> H2O + Oxidized glutathione + 5-HETE  (cytosol)
   Genes: 1580__SBML_DOTxSBML_DOT__peg_._2368

Ether lipid metabolism
1. rxn07261 (rxn07261_c), EC 2.7.8.1
   CMP + 2 H+ + Plasmenylethanolamine <=> CDPethanolamine + 1-Alkenyl-2-acylglycerol  (cytosol)
   Genes: 1580__SBML_DOTxSBML_DOT__peg_._1705
2. CDPethanolamine:1-alkyl-2-acylglycerol ethanolaminephosphotransferase (rxn07100_c), EC 2.7.8.1
   CDPethanolamine + 1-Alkyl-2-acylglycerol <=> CMP + 2 H+ + 1-Alkyl-2-acylglycerophosphoethanolamine  (cytosol)
   Genes: 1580__SBML_DOTxSBML_DOT__peg_._1705

Lipoic acid metabolism
1. ATP:lipoate adenylyltransferase (rxn07584_c), EC 2.7.7.63
   ATP + Lipoate <=> PPi + Lipoyl-AMP  (cytosol)
   Genes: 1580__SBML_DOTxSBML_DOT__peg_._1978 or 1580__SBML_DOTxSBML_DOT__peg_._2309 or 1580__SBML_DOTxSBML_DOT__peg_._257

succinoglycan biosynthesis
1. UDP galactose:undecaprenyl-phosphate galactose phosphotransferase (rxn01119_c), EC 2.7.8.6
   UDP-galactose + Undecaprenylphosphate <=> UMP + alpha-D-Galactosyl-diphosphoundecaprenol  (cytosol)
   Genes: 1580__SBML_DOTxSBML_DOT__peg_._1972

Selenocompound metabolism
1. selenophosphate:L-seryl-tRNASec selenium transferase (rxn09244_c), EC 2.9.1.1
   H+ + Selenophosphate + L-Seryl-tRNA(Sec) <=> Phosphate + L-Selenocysteinyl-tRNA(Sec)  (cytosol)
   Genes: 1580__SBML_DOTxSBML_DOT__peg_._2302 or 1580__SBML_DOTxSBML_DOT__peg_._2303 or 1580__SBML_DOTxSBML_DOT__peg_._812 or 1580__SBML_DOTxSBML_DOT__peg_._813

Lysine degradation
1. 6-Amino-2-oxohexanoate cyclation (rxn02916_c)
   2-Oxo-6-aminocaproate => H2O + H+ + delta1-Piperideine-2-carboxylate  (cytosol)
2. N2-(D-1-carboxylethyl)-L-lysine:NADP+ oxidoreductase (L-lysine-forming) (rxn00314_c), EC 1.5.1.16
   H2O + NADP + Lysopine <=> NADPH + Pyruvate + L-Lysine + H+  (cytosol)
   Genes: 1580__SBML_DOTxSBML_DOT__peg_._669

Chloroalkane and chloroalkene degradation
1. trans-3-Chloro-2-propene-1-ol:NAD+ oxidoreductase (rxn14054_c), EC 1.1.1.1
   NAD + trans-3-Chloro-2-propene-1-ol <=> NADH + H+ + 3-Chloroallyl aldehyde  (cytosol)
   Genes: 1580__SBML_DOTxSBML_DOT__peg_._1193 or 1580__SBML_DOTxSBML_DOT__peg_._1353 or 1580__SBML_DOTxSBML_DOT__peg_._1354 or 1580__SBML_DOTxSBML_DOT__peg_._179 or 1580__SBML_DOTxSBML_DOT__peg_._2701 or 1580__SBML_DOTxSBML_DOT__peg_._338
2. cis-3-Chloro-2-propene-1-ol:NAD+ oxidoreductase (rxn14089_c), EC 1.1.1.1
   NAD + cis-3-Chloro-2-propene-1-ol <=> NADH + H+ + cis-3-Chloroallyl aldehyde  (cytosol)
   Genes: 1580__SBML_DOTxSBML_DOT__peg_._1193 or 1580__SBML_DOTxSBML_DOT__peg_._1353 or 1580__SBML_DOTxSBML_DOT__peg_._1354 or 1580__SBML_DOTxSBML_DOT__peg_._179 or 1580__SBML_DOTxSBML_DOT__peg_._2701 or 1580__SBML_DOTxSBML_DOT__peg_._338

Flavone and flavonol biosynthesis
1. S-Adenosyl-L-methionine:5,7,4'-trihydroxyflavone 4'-O-methyltransferase (rxn02548_c), EC 2.1.1.75
   S-Adenosyl-L-methionine + Apigenin <=> S-Adenosyl-homocysteine + H+ + Acacetin  (cytosol)
   Genes: 1580__SBML_DOTxSBML_DOT__peg_._1560 or 1580__SBML_DOTxSBML_DOT__peg_._2441

rubber biosynthesis
1. Farnesyl diphosphate:Isopentenyl diphosphate farnesyl cistransferase (rxn03843_c), EC 2.5.1.-
   Isopentenyldiphosphate + Farnesyldiphosphate => PPi + H+ + trans,trans,cis-Geranylgeranyl diphosphate  (cytosol)
   Genes: 1580__SBML_DOTxSBML_DOT__peg_._1591

Nitrogen metabolism
1. nitrite:NADP+ oxidoreductase (rxn00572_c), EC 1.7.1.2, 1.7.1.3
   H2O + NADP + Nitrite <=> NADPH + H+ + Nitrate  (cytosol)
   Genes: 1580__SBML_DOTxSBML_DOT__peg_._304

sophoraflavanone G biosynthesis
1. dimethylallyl-diphosphate:leachianone-G 2''-dimethylallyltransferase (rxn14090_c), EC 2.5.1.71
   DMAPP + Leachianone G <=> PPi + H+ + Sophoraflavanone G  (cytosol)
   Genes: 1580__SBML_DOTxSBML_DOT__peg_._1219
2. dimethylallyl-diphosphate:naringenin 8-dimethylallyltransferase (rxn14264_c), EC 2.5.1.70
   DMAPP + Naringenin <=> PPi + H+ + Flavaprenin  (cytosol)
   Genes: 1580__SBML_DOTxSBML_DOT__peg_._1951

Naphthalene degradation
1. (2-naphthyl)methanol:NAD+ oxidoreductase (rxn04736_c), EC 1.1.1.1
   NAD + (2-Naphthyl)methanol <=> NADH + H+ + 2-Naphthaldehyde  (cytosol)
   Genes: 1580__SBML_DOTxSBML_DOT__peg_._1193 or 1580__SBML_DOTxSBML_DOT__peg_._1353 or 1580__SBML_DOTxSBML_DOT__peg_._1354 or 1580__SBML_DOTxSBML_DOT__peg_._179 or 1580__SBML_DOTxSBML_DOT__peg_._2701 or 1580__SBML_DOTxSBML_DOT__peg_._338
2. 1-hydroxymethylnaphthalene:NAD+ oxidoreductase (rxn04726_c), EC 1.1.1.1
   NAD + 1-Naphthalenemethanol <=> NADH + H+ + 1-Naphthaldehyde  (cytosol)
   Genes: 1580__SBML_DOTxSBML_DOT__peg_._1193 or 1580__SBML_DOTxSBML_DOT__peg_._1353 or 1580__SBML_DOTxSBML_DOT__peg_._1354 or 1580__SBML_DOTxSBML_DOT__peg_._179 or 1580__SBML_DOTxSBML_DOT__peg_._2701 or 1580__SBML_DOTxSBML_DOT__peg_._338

heterolactic fermentation
1. rxn11040 (rxn11040_c), EC 1.1.1.343, 1.1.1.44
   NAD + 6-Phospho-D-gluconate <=> NADH + CO2 + D-Ribulose5-phosphate  (cytosol)
   Genes: 1580__SBML_DOTxSBML_DOT__peg_._138 or 1580__SBML_DOTxSBML_DOT__peg_._220

ATP biosynthesis
1. F(1)-ATPase (rxn10042_c), EC 3.6.3.14, 7.1.2.2
   ADP [cytosol] + Phosphate [cytosol] + 4 H+ [extracellular] <=> H2O [cytosol] + ATP [cytosol] + 3 H+ [cytosol]
   Genes: 1580__SBML_DOTxSBML_DOT__peg_._1002 and 1580__SBML_DOTxSBML_DOT__peg_._1003 and 1580__SBML_DOTxSBML_DOT__peg_._1004 and 1580__SBML_DOTxSBML_DOT__peg_._1005 and 1580__SBML_DOTxSBML_DOT__peg_._1006

Carbon fixation in photosynthetic organisms
1. D-fructose-6-phosphate D-erythrose-4-phosphate-lyase (adding phosphate; acetyl-phosphate-forming) (rxn00548_c), EC 4.1.2.22
   Phosphate + D-fructose-6-phosphate => H2O + Acetylphosphate + D-Erythrose4-phosphate  (cytosol)
   Genes: 1580__SBML_DOTxSBML_DOT__peg_._605
2. D-Fructose 6-phosphate:D-glyceraldehyde-3-phosphate glycolaldehyde transferase (rxn00785_c), EC 2.2.1.1
   D-fructose-6-phosphate + Glyceraldehyde3-phosphate <=> D-Xylulose5-phosphate + D-Erythrose4-phosphate  (cytosol)
   Genes: 1580__SBML_DOTxSBML_DOT__peg_._1671 or 1580__SBML_DOTxSBML_DOT__peg_._1672 or 1580__SBML_DOTxSBML_DOT__peg_._1752

D-Alanine metabolism
1. alanine racemase (rxn00283_c), EC 5.1.1.1
   L-Alanine <=> D-Alanine  (cytosol)
   Genes: 1580__SBML_DOTxSBML_DOT__peg_._647 or 1580__SBML_DOTxSBML_DOT__peg_._1756
2. D-AlanineD-Alanine ligase (ADP-forming) (rxn00851_c), EC 6.3.2.4
   ATP + 2 D-Alanine => ADP + Phosphate + H+ + Ala-Ala  (cytosol)

Citrate cycle (TCA cycle)
1. (S)-malate hydro-lyase (fumarate-forming) (rxn00799_c), EC 4.2.1.2
   L-Malate <=> H2O + Fumarate  (cytosol)
   Genes: 1580__SBML_DOTxSBML_DOT__peg_._865 or 1580__SBML_DOTxSBML_DOT__peg_._866

Lipopolysaccharide biosynthesis
1. CTP:3-deoxy-D-manno-octulosonate cytidylyltransferase (rxn02405_c), EC 2.7.7.38
   CTP + KDO => PPi + H+ + CMP-KDO  (cytosol)
   Genes: 1580__SBML_DOTxSBML_DOT__peg_._1590

superpathway of methylglyoxal degradation
1. D-lactate dehydrogenase (rxn08783_c), EC 1.1.-.-, 1.1.2.4, 1.1.5.-
   D-Lactate + Ubiquinone-8 => Pyruvate + Ubiquinol-8  (cytosol)
   Genes: 1580__SBML_DOTxSBML_DOT__peg_._1599 or 1580__SBML_DOTxSBML_DOT__peg_._280

aerobic respiration I (cytochrome c)
1. dihydronicotinamide adenine dinucleotide-coenzyme Q reductase (rxn08975_c), EC 1.6.5.2, 1.6.5.3, 1.6.5.9
   NADH + H+ + Ubiquinone-8 => NAD + Ubiquinol-8  (cytosol)
   Genes: 1580__SBML_DOTxSBML_DOT__peg_._413

dibenzothiophene desulfurization
1. 2'-hydroxybiphenyl-2-sulfinate sulfohydrolase (rxn05060_c), EC 3.13.1.3
   H2O + 2'-Hydroxybiphenyl-2-sulfinate <=> Sulfite + 2-Biphenylol  (cytosol)
   Genes: 1580__SBML_DOTxSBML_DOT__peg_._2586

Geraniol degradation
1. 3-hydroxy-5-methylhex-4-enoyl-CoA:NAD+ oxidoreductase (rxn07883_c), EC 1.1.1.35
   NAD + 3-Hydroxy-5-methylhex-4-enoyl-CoA <=> NADH + H+ + 5-Methyl-3-oxo-4-hexenoyl-CoA  (cytosol)
   Genes: 1580__SBML_DOTxSBML_DOT__peg_._737

Toluene degradation
1. (3S)-3-Hydroxyacyl-CoA:NAD+ oxidoreductase (rxn03860_c), EC 1.1.1.35
   NAD + (Hydroxymethylphenyl)succinyl-CoA <=> NADH + H+ + Benzoylsuccinyl-CoA  (cytosol)
   Genes: 1580__SBML_DOTxSBML_DOT__peg_._737

Carotenoid biosynthesis
1. violaxanthin-neoxanthin isomerase (epoxide-opening) (rxn04757_c), EC 5.3.99.9
   Violaxanthin <=> Neoxanthin  (cytosol)
   Genes: 1580__SBML_DOTxSBML_DOT__peg_._2401 or 1580__SBML_DOTxSBML_DOT__peg_._2436 or 1580__SBML_DOTxSBML_DOT__peg_._704
2. violaxanthin-neoxanthin isomerase (epoxide-opening) (rxn04760_c), EC 5.3.99.9
   9'-cis-Neoxanthin <=> 9-cis-Violaxanthin  (cytosol)
   Genes: 1580__SBML_DOTxSBML_DOT__peg_._2401 or 1580__SBML_DOTxSBML_DOT__peg_._2436 or 1580__SBML_DOTxSBML_DOT__peg_._704

Cyanoamino acid metabolism
1. (Z)-phenylacetaldehyde-oxime hydro-lyase (rxn07454_c), EC 4.99.1.7
   (Z)-Phenylacetaldehyde oxime <=> H2O + Benzyl cyanide  (cytosol)
   Genes: 1580__SBML_DOTxSBML_DOT__peg_._647

ophiobolin F biosynthesis
1. geranylgeranyl-diphosphate:isopentenyl-diphosphate transtransferase (rxn05287_c), EC 2.5.1.81
   Isopentenyldiphosphate + Geranylgeranyl diphosphate => PPi + H+ + pendp  (cytosol)
   Genes: 1580__SBML_DOTxSBML_DOT__peg_._1952

Metabolism of xenobiotics by cytochrome P450
1. Trichloroethanol:NAD+ oxidoreductase (rxn04908_c), EC 1.1.1.1
   NADH + H+ + Chloral hydrate <=> H2O + NAD + Trichloroethanol  (cytosol)
   Genes: 1580__SBML_DOTxSBML_DOT__peg_._1193 or 1580__SBML_DOTxSBML_DOT__peg_._1353 or 1580__SBML_DOTxSBML_DOT__peg_._1354 or 1580__SBML_DOTxSBML_DOT__peg_._179 or 1580__SBML_DOTxSBML_DOT__peg_._2701 or 1580__SBML_DOTxSBML_DOT__peg_._338

Glycosphingolipid biosynthesis - ganglio series
1. CMP-N-acetylneuraminate:alpha-N-acetylneuraminyl-2,3-beta-D-galactoside alpha-2,8-N-acetylneuraminyltransferase (rxn06735_c), EC 2.4.99.8
   CMP-N-acetylneuraminate + GM3 <=> CMP + H+ + GD3  (cytosol)
   Genes: 1580__SBML_DOTxSBML_DOT__peg_._1236

Drug metabolism - other enzymes
1. 5'-deoxy-5-fluorocytidine aminohydrolase (rxn11749_c), EC 3.5.4.5
   H2O + H+ + 5'-Deoxy-5-fluorocytidine <=> NH3 + Doxifluridine  (cytosol)
   Genes: 1580__SBML_DOTxSBML_DOT__peg_._1233

C5-Branched dibasic acid metabolism
1. methyloxaloacetate carboxy-lyase (2-oxobutanoate-forming) (rxn00736_c), EC 4.1.1.3
   CO2 + 2-Oxobutyrate <=> H+ + Methyloxaloacetate  (cytosol)
   Genes: 1580__SBML_DOTxSBML_DOT__peg_._1364

Tyrosine metabolism
1. 4-Hydroxyphenylpyruvate:oxygen oxidoreductase (decarboxylating) (rxn00033_c), EC 1.2.3.13
   O2 + 2 p-hydroxyphenylpyruvate <=> 2 CO2 + 2 4-Hydroxyphenylacetate  (cytosol)
   Genes: 1580__SBML_DOTxSBML_DOT__peg_._405
2. 3,4-Dihydroxyphenylethyleneglycol:NAD+ oxidoreductase (rxn03333_c), EC 1.1.1.1
   NAD + 3,4-Dihydroxyphenylethyleneglycol <=> NADH + H+ + 3,4-Dihydroxymandelaldehyde  (cytosol)
   Genes: 1580__SBML_DOTxSBML_DOT__peg_._1193 or 1580__SBML_DOTxSBML_DOT__peg_._1353 or 1580__SBML_DOTxSBML_DOT__peg_._1354 or 1580__SBML_DOTxSBML_DOT__peg_._179 or 1580__SBML_DOTxSBML_DOT__peg_._2701 or 1580__SBML_DOTxSBML_DOT__peg_._338

sedoheptulose bisphosphate bypass
1. ATP:Sedoheptulose 7-phosphate 1-phosphotransferase (rxn01343_c), EC 2.7.1.11
   ATP + Sedoheptulose7-phosphate <=> ADP + H+ + Sedoheptulose 1,7-bisphosphate  (cytosol)
   Genes: 1580__SBML_DOTxSBML_DOT__peg_._1844 or 1580__SBML_DOTxSBML_DOT__peg_._2038

pentose phosphate pathway (oxidative branch) I
1. D-glucose-6-phosphate:NADP+ 1-oxidoreductase (rxn00604_c), EC 1.1.1.363, 1.1.1.49
   NADP + D-glucose-6-phosphate <=> NADPH + H+ + 6-phospho-D-glucono-1-5-lactone  (cytosol)
   Genes: 1580__SBML_DOTxSBML_DOT__peg_._143

Folate biosynthesis
1. 7,8-dihydropteroate:L-glutamate ligase (ADP-forming) (rxn01603_c), EC 6.3.2.12, 6.3.2.17
   ATP + L-Glutamate + Dihydropteroate => ADP + Phosphate + H+ + Dihydrofolate  (cytosol)
   Genes: 1580__SBML_DOTxSBML_DOT__peg_._1033 and 1580__SBML_DOTxSBML_DOT__peg_._1033
2. Tetrahydrofolate:L-glutamate gamma-ligase (ADP-forming) (rxn00689_c), EC 6.3.2.17
   ATP + L-Glutamate + Tetrahydrofolate => ADP + Phosphate + H+ + THF-L-glutamate  (cytosol)
   Genes: 1580__SBML_DOTxSBML_DOT__peg_._1033 and 1580__SBML_DOTxSBML_DOT__peg_._1033

Xylene degradation
1. propanal:NAD+ oxidoreductase (CoA-acylating) (rxn09944_c), EC 1.2.1.-, 1.2.1.87
   NAD + CoA + Propanal <=> NADH + H+ + Propionyl-CoA  (cytosol)
   Genes: 1580__SBML_DOTxSBML_DOT__peg_._1922

superpathway of pentose and pentitol degradation
1. D-Arabinonate hydro-lyase (rxn02172_c), EC 4.2.1.5
   D-Arabinonate <=> H2O + 2-Dehydro-3-deoxy-D-xylonate  (cytosol)
   Genes: 1580__SBML_DOTxSBML_DOT__peg_._369

superpathway of chorismate metabolism
1. 1,4-dihydroxy-2-naphthoate octaprenyltransferase (rxn08333_c), EC 2.5.1.74
   1-4-Dihydroxy-2-naphthoate + Farnesylfarnesylgeraniol => CO2 + PPi + 2-Demethylmenaquinol 8  (cytosol)
2. S-adenosylmethione:2-demthylmenaquinole methyltransferase (menaquinone 8) (rxn08130_c), EC 2.1.1.163
   S-Adenosyl-L-methionine + 2-Demethylmenaquinol 8 => S-Adenosyl-homocysteine + H+ + Menaquinol 8  (cytosol)

L-leucine degradation I
1. 4-methyl-2-oxopentanoate:NAD+ oxidoreductase (CoA-mehtylpropanoylating) (rxn01207_c), EC 1.2.1.25
   NAD + CoA + 4MOP => NADH + CO2 + Isovaleryl-CoA  (cytosol)

L-isoleucine degradation I
1. (S)-3-methyl-2-oxopentanoate:NAD+ 2-oxidoreductase (CoA-methylbutanoylating) (rxn02269_c), EC 1.2.1.-, 1.2.1.25
   NAD + CoA + 3MOP => NADH + CO2 + 2-Methylbutyryl-CoA  (cytosol)

Sulfur metabolism
1. L-homocysteine hydrogen-sulfide-lyase (deaminating; 2-oxobutanoate-forming) (rxn00949_c), EC 4.4.1.2
   H2O + Homocysteine => NH3 + H+ + 2-Oxobutyrate + H2S  (cytosol)

glycine betaine biosynthesis IV (from glycine)
1. S-adenosyl-L-methionine:sarcosine N-methyltransferase (rxn05010_c), EC 2.1.1.-, 2.1.1.156, 2.1.1.157
   S-Adenosyl-homocysteine + H+ + Dimethylglycine => S-Adenosyl-L-methionine + Sarcosine  (cytosol)

Valine, leucine and isoleucine biosynthesis
1. L-Isoleucine:NAD+ oxidoreductase(deaminating) (rxn01573_c), EC 1.4.1.9
   H2O + NAD + L-Isoleucine => NADH + NH3 + H+ + 3MOP  (cytosol)

enterobacterial common antigen biosynthesis
1. UDP-N-acetyl-D-glucosamine:undecaprenyl-phosphate N-acetyl-D-glucosamine phosphotransferase (rxn08040_c), EC 2.7.8.33
   UDP-N-acetylglucosamine + Undecaprenylphosphate => UMP + Undecaprenyl diphospho N-acetyl-glucosamine  (cytosol)